# Cardiolipin Biosynthesis CL(12:0/15:1(9Z)/15:1(9Z)/20:0) (PW007064)

Organism: Saccharomyces cerevisiae S288C
Source: YMDB

## Reactions of these enzymes among the pathway's metabolites
1. PA(12:0/15:1(9Z)) + Hydrogen Ion + Cytidine triphosphate => Pyrophosphate + CDP-DG(12:0/15:1(9Z)); enzyme: Phosphatidate cytidylyltransferase (CDS1), Phosphatidate cytidylyltransferase, mitochondrial (TAM41)
2. CDP-DG(12:0/15:1(9Z)) + Glycerol 3-phosphate => PGP(16:0/16:0) + Hydrogen Ion + Cytidine monophosphate; enzyme: CDP-diacylglycerol--glycerol-3-phosphate 3-phosphatidyltransferase (PGS1)
3. PGP(16:0/16:0) + water => phosphate + PG(16:0/16:0); enzyme: Phosphatidylglycerophosphatase GEP4, mitochondrial (GEP4)
4. PG(16:0/16:0) + CDP-DG(15:1(9Z)/20:0) => Cytidine monophosphate + Hydrogen Ion + CL(12:0/15:1(9Z)/15:1(9Z)/20:0); enzyme: Cardiolipin synthase (CRD1)
5. CL(12:0/15:1(9Z)/15:1(9Z)/20:0) => 1-MLCL(0:0/12:0/15:1(9Z)/15:1(9Z)); enzyme: Cld1p (N1P9W4)
6. 2-MLCL(12:0/15:1(9Z)/15:1(9Z)/0:0) => CL(12:0/15:1(9Z)/15:1(9Z)/20:0); enzyme: Taz1p (N1NWI7)

## Proteins
Probable 1-acyl-sn-glycerol-3-phosphate acyltransferase (SLC1, YDL052C, P33333); Glycerol-3-phosphate O-acyltransferase 1 (GPT1, YBL011W, P32784); Glycerol-3-phosphate O-acyltransferase 2 (GPT2, YKR067W, P36148); Lysophospholipid acyltransferase (ALE1, YOR175C, Q08548); CDP-diacylglycerol--glycerol-3-phosphate 3-phosphatidyltransferase (PGS1, YCL004W, P25578); Phosphatidate cytidylyltransferase (CDS1, YBR029C, P38221); Cardiolipin synthase (CRD1, YDL142C, Q07560); Lipase 5 (TGL5, YOR081C, Q12043); Lipase 4 (TGL4, YKR089C, P36165); Phosphatidylglycerophosphatase GEP4, mitochondrial (GEP4, YHR100C, P38812); Taz1p (N1NWI7); Cld1p (N1P9W4); Mitochondrial distribution and morphology protein 35 (MDM35, YKL053C-A, O60200); Mitochondrial distribution and morphology protein 10 (MDM10, YAL010C, P18409); Maintenance of mitochondrial morphology protein 1 (MMM1, YLL006W, P41800); Mitochondrial distribution and morphology protein 34 (MDM34, YGL219C, P53083); Phosphatidate cytidylyltransferase, mitochondrial (TAM41, YGR046W, P53230); Protein UPS1, mitochondrial (UPS1, YLR193C, Q05776); Lysophosphatidic acid:oleoyl-CoA acyltransferase 1 (LOA1, YPR139C, Q06508); Mitochondrial distribution and morphology protein 12 (MDM12, YOL009C, Q92328)

## Metabolites
Coenzyme A; Glycerol 3-phosphate; Pyrophosphate; LPA(16:0/0:0); Cytidine triphosphate; Palmityl-CoA; Dihydroxyacetone phosphate; Cytidine monophosphate; NADPH; NADP; hexadec-2-enoyl-CoA; palmitoyl-CoA; hydron; water; phosphate; PA(16:0/16:1(9Z)); CL(12:0/15:1(9Z)/15:1(9Z)/20:0); 1-MLCL(0:0/12:0/15:1(9Z)/15:1(9Z)); 2-MLCL(12:0/15:1(9Z)/15:1(9Z)/0:0); CDP-DG(12:0/15:1(9Z)); CDP-DG(15:1(9Z)/20:0); PA(12:0/15:1(9Z)); PGP(16:0/16:0); PG(16:0/16:0); Glycerone phosphate